Urea cycle in Bifidobacterium dentium JCVIHMP022
Subsystem of AGORA2 Bifidobacterium dentium JCVIHMP022, a genome-scale metabolic model of Bifidobacterium dentium JCVIHMP022, version 2.01. It holds 9 reactions and 12 genes.

1. N-acetylglutamate synthase (ACGS), EC 2.3.1.1
   Acetyl-CoA + L-glutamate -> N-acetyl-L-glutamate(2-) + CoA + H+  (cytosol)
   Genes: 553191.3.220_19.peg

2. Acetylornithine deacetylase, reversible (ACODAr), EC 3.5.1.14, 3.5.1.16
   N(2)-acetyl-L-ornithine + H2O <-> Acetate + Ornithine  (cytosol)
   Genes: 553191.3.218.peg or 553191.3.345_14.peg or 553191.3.592.peg

3. L Citrulline N5 carbamoyldihydrolase (CITRH)
   L-citrulline + H2O + 2 H+ <-> CO2 + Ammonium + Ornithine  (cytosol)
   Genes: WP_003843534.1 or HMPREF9003_RS00290

4. Glycine Amidinotransferase, Cytosolic (GLYAMDTRc), EC 2.1.4.1
   L-arginine + Glycine <-> guanidinoacetic acid + Ornithine  (cytosol)
   Genes: HMPREF9003_RS00455 or WP_003840161.1

5. ornithine carbamoyltransferase (OCBT), EC 2.1.3.3
   Carbamoyl phosphate + Ornithine <-> L-citrulline + H+ + phosphate  (cytosol)
   Genes: 553191.3.217_21.peg

6. Ornithine Decarboxylase (ORNDC), EC 4.1.1.17
   H+ + Ornithine -> CO2 + Putrescine  (cytosol)
   Genes: HMPREF9003_RS08635 or WP_003840939.1

7. Spermidine Synthase (SPMS), EC 2.5.1.16
   S-Adenosylmethioninamine + Putrescine -> 5-Methylthioadenosine + H+ + Spermidine  (cytosol)

8. N-acetyl-g-glutamyl-phosphate reductase (AGPR), EC 1.2.1.38
   2-acetamido-5-oxopentanoate + NADP+ + phosphate <-> N-acetyl-L-gamma-glutamyl phosphate(3-) + H+ + NADPH  (cytosol)
   Genes: 553191.3.219.peg

9. L-Glutamate 5-Semialdehyde Dehydratase (Spontaneous) (G5SADs)
   L-Glutamate 5-semialdehyde -> 1-Pyrroline-5-carboxylate + H2O + H+  (cytosol)